One subsystem of 1307428.4 (emmamglass/PATHGENN), a genome-scale metabolic model of Fusobacterium nucleatum subsp. nucleatum ChDC F316: 38 reactions and 39 genes.
The model file names no subsystems; reactions are grouped by the subsystem or pathway that their identifiers have in BiGG, VMH, KEGG or MetaCyc, so a group may be only a fragment of its pathway.
Gene identifiers with a prefix, such as fnu:FN0540, appear to be sequence matches in KEGG and can belong to other species.

1. (S)-4-Amino-5-oxopentanoate 4,5-aminomutase, EC 5.4.3.8
   L-Glutamate1-semialdehyde <-> 5-Aminolevulinate  (cytosol)
   Genes: fnu:FN0540 or lis:LIL_11808

2. 5-Aminolevulinate hydro-lyase(adding 5-aminolevulinate and, EC 4.2.1.24
   2 5-Aminolevulinate -> Porphobilinogen + 2 H2O + H+  (cytosol)
   Genes: fnu:FN0460

3. (4-[2-carboxyethyl]-3-[carboxymethyl]pyrrol-2-yl)methyltransferase (hydrolysing), EC 2.5.1.61, 4.3.1.8
   H2O + 4 Porphobilinogen -> 4 NH3 + Hydroxymethylbilane  (cytosol)
   Genes: fnu:FN0645

4. Hydroxymethylbilane hydro-lyase(cyclizing), EC 4.2.1.75
   Hydroxymethylbilane <-> UroporphyrinogenIII + H2O  (cytosol)
   Genes: ial:IALB_0540 or fnu:FN0644

5. Uroporphyrinogen Methyltransferase, EC 2.1.1.107
   2 S-Adenosyl-L-methionine + UroporphyrinogenIII <-> 2 S-Adenosyl-homocysteine + H+ + Precorrin 2  (cytosol)
   Genes: fnu:FN0644

6. S-Adenosyl-L-Methionine:Cobalt-Precorrin-5B (C1)-Methyltransferase, EC 2.1.1.195
   S-Adenosyl-L-methionine + Cobalt-precorrin 5B <-> S-Adenosyl-homocysteine + Cobalt-precorrin 6 + H+  (cytosol)
   Genes: fpr:FP2_02770 or fnu:FN0967 or pth:PTH_0951 or fpa:FPR_29210

7. S-adenosyl-L-methionine:precorrin-4 C11 methyltransferase, EC 2.1.1.133
   Precorrin 4 + S-Adenosyl-L-methionine <-> Precorrin 5 + S-Adenosyl-homocysteine + H+  (cytosol)
   Genes: fnu:FN0957 or mif:Metin_1179

8. Precorrin-4 C11-Methyltransferase, EC 2.1.1.133
   Cobalt-precorrin 4 + S-Adenosyl-L-methionine <-> S-Adenosyl-homocysteine + Cobalt-precorrin 5  (cytosol)
   Genes: fnu:FN0957 or mif:Metin_1179

9. S-Adenosyl-L-methionine:precorrin-3B C17-methyltransferase, EC 2.1.1.131
   Precorrin 3B + S-Adenosyl-L-methionine <-> Precorrin 4 + S-Adenosyl-homocysteine + 2 H+  (cytosol)
   Genes: fnu:FN0951

10. precorrin-3B C17-methyltransferase, EC 2.1.1.131
   Cobalt-precorrin 3 + S-Adenosyl-L-methionine <-> Cobalt-precorrin 4 + S-Adenosyl-homocysteine + H+  (cytosol)
   Genes: fnu:FN0951

11. S-Adenosyl-L-methionine:precorrin-4 C20-methyltransferase, EC 2.1.1.130
   S-Adenosyl-L-methionine + Precorrin 2 <-> Precorrin 3A + S-Adenosyl-homocysteine + H+  (cytosol)
   Genes: fnu:FN0959

12. S-adenosyl-L-methionine:cobalt-factor-II C20-methyltransferase, EC 2.1.1.151
   S-Adenosyl-L-methionine + Cobalt-precorrin 2 <-> Cobalt-factor III + S-Adenosyl-homocysteine + H+  (cytosol)
   Genes: fnu:FN0959

13. Cobalt-Precorrin5A Hydrolase, EC 3.7.1.12
   Cobalt-precorrin 5 + H2O <-> H+ + Acetaldehyde + Cobalt-precorrin 5B  (cytosol)
   Genes: fus:HMPREF0409_00671

14. precorrin-6A reductase, EC 1.3.1.54
   NADPH + 2 H+ + Cobalt-precorrin 6 <-> Cobalt-precorrin 6B + NADP  (cytosol)
   Genes: fnu:FN0950

15. S-Adenosyl-L-methionine:uroporphyrin-III C-methyltransferase, EC 1.3.1.76
   Precorrin 2 + NAD <-> NADH + 2 H+ + Sirohydrochlorin  (cytosol)
   Genes: fnu:FN0539

16. Anaerobic Cobalt Chelatase, EC 4.99.1.3
   Co2+ + Sirohydrochlorin <-> Cobalt-precorrin 2 + 2 H+  (cytosol)
   Genes: kal:KALB_1452 or fnu:FN1263 or vbc:C5Q97_14600

17. Sirohydrochlorin Ferrochelatase, EC 4.99.1.4
   Fe2+ + Sirohydrochlorin <-> Siroheme + 2 H+  (cytosol)
   Genes: fnu:FN0539

18. Atp:Cob(I)Alamin Co-Beta-Adenosyltransferase, EC 2.5.1.17
   Cbl + ATP <-> Calomide + Triphosphate  (cytosol)
   Genes: fnu:FN0085 or fnu:FN1303 or fnu:FN1790

19. Cobs, EC 2.7.8.26
   alpha-Ribazole + Adenosylcobinamide-GDP <-> H+ + GMP + Calomide  (cytosol)
   Genes: fnu:FN0912

20. ATP:cobinamide Cobeta-adenosyltransferase, EC 2.5.1.17
   Cobinamide + ATP <-> Adenosyl cobinamide + Triphosphate  (cytosol)
   Genes: fnu:FN1303 or fnu:FN1790

21. ATP:cob(I)yrinic acid-a,c-diamide Cobeta-adenosyltransferase, EC 2.5.1.17
   Cob(I)yrinate diamide + ATP <-> Adenosyl cobyrinate diamide + Triphosphate  (cytosol)
   Genes: fnu:FN1303 or fnu:FN1790

22. adenosylcobyric acid synthase (glutamine-hydrolysing), EC 6.3.5.10
   4 L-Glutamine + Adenosyl cobyrinate diamide + 4 H2O + 4 ATP <-> Adenosylcobyric acid + 4 L-Glutamate + 4 ADP + 4 Phosphate + 4 H+  (cytosol)
   Genes: fnu:FN2070 or fnu:FN0977

23. Cobyrinate:L-Glutamine Amido-Ligase (Adp-Forming), EC 6.3.5.11
   2 H2O + 2 ATP + 2 L-Glutamine + Cobyrinate <-> Cob(II)yrinate diamide + 2 ADP + 2 Phosphate + 2 L-Glutamate + 2 H+  (cytosol)
   Genes: fnu:FN0972

24. rxn06887, EC 6.3.5.9
   2 H2O + 2 ATP + 2 L-Glutamine + Hydrogenobyrinate <-> Hydrogenobyrinate diamide + 2 ADP + 2 Phosphate + 2 L-Glutamate + 2 H+  (cytosol)
   Genes: fnu:FN0972

25. Adenosylcobinamide-Phosphate Synthase, EC 6.3.1.10
   ATP + (R)-1-Aminopropan-2-yl phosphate + Adenosylcobyric acid <-> Adenosyl cobinamide phosphate + ADP + Phosphate + H+  (cytosol)
   Genes: fnu:FN0975

26. rxn04413, EC 2.7.1.156
   GTP + Adenosyl cobinamide <-> GDP + H+ + Adenosyl cobinamide phosphate  (cytosol)
   Genes: fnu:FN0913

27. Adenosyl cobinamide phosphate guanyltransferase, EC 2.7.7.62
   GTP + Adenosyl cobinamide phosphate <-> Adenosylcobinamide-GDP + PPi  (cytosol)
   Genes: fnu:FN0913

28. Adenosyl cobinamide kinase, EC 2.7.1.156
   Adenosyl cobinamide + ATP <-> Adenosyl cobinamide phosphate + ADP + H+  (cytosol)
   Genes: fnu:FN0913

29. adenosylcobyric acid:(R)-1-aminopropan-2-ol ligase (ADP-forming), EC 6.3.1.10
   1-Aminopropan-2-ol + ATP + Adenosylcobyric acid <-> ADP + Phosphate + H+ + Adenosyl cobinamide  (cytosol)
   Genes: fnu:FN0975

30. precorrin-8X methylmutase, EC 5.4.1.2, 5.4.99.60
   Cobalt-precorrin 8 <-> Cobyrinate + H+  (cytosol)
   Genes: fnc:HMPREF0946_00437

31. Precorrin 8X 11,12-methylmutase, EC 5.4.1.2, 5.4.99.61
   Precorrin 8 + 3 H+ <-> Hydrogenobyrinate  (cytosol)
   Genes: fnc:HMPREF0946_00437

32. L-threonine-O-3-phosphate carboxy-lyase, EC 4.1.1.81
   L-Threonine phosphate + H+ -> (R)-1-Aminopropan-2-yl phosphate + CO2  (cytosol)
   Genes: fnu:FN0973

33. precorrin-6Y:NADP+ oxidoreductase, EC 1.3.1.54
   Precorrin 6B + NADP <-> Precorrin 6A + NADPH + H+  (cytosol)
   Genes: fnu:FN0950

34. Coproporphyrinogen-Iii:S-Adenosyl-L-Methionine Oxidoreductase(Decarboxylating), EC 1.3.98.3, 1.3.99.22
   CoproporphyrinogenIII + 2 S-Adenosyl-L-methionine <-> 2 5'-Deoxyadenosine + 2 CO2 + 2 L-Methionine + ProtoporphyrinogenIX  (cytosol)
   Genes: fnt:HMPREF0405_01156 or stab:STABA_v1c04150 or phx:KGNDJEFE_01857 or fnc:HMPREF0946_01675

35. protoporphyrinogen IX:menaquinone oxidoreductase, EC 1.3.5.3
   ProtoporphyrinogenIX + 3 mql7 <-> Protoporphyrin + 3 Menaquinol  (cytosol)
   Genes: cbi:CLJ_B1069

36. Magnesium-protoporphyrin IX chelatase, EC 6.6.1.1
   H2O + ATP + Mg + Protoporphyrin <-> ADP + Phosphate + 3 H+ + Mg-protoporphyrin IX  (cytosol)
   Genes: tid:Thein_1998

37. CobT, EC 2.4.2.21
   Dimethylbenzimidazole + Nicotinate ribonucleotide <-> H+ + Niacin + alpha-Ribazole 5'-phosphate  (cytosol)
   Genes: fnu:FN0910

38. alpha-ribazole 5-phosphate phosphatase, EC 3.1.3.73
   alpha-Ribazole 5'-phosphate + H2O -> alpha-Ribazole + Phosphate  (cytosol)
   Genes: fnu:FN0911

Genes: tid:Thein_1998, fpr:FP2_02770, fnu:FN0967, pth:PTH_0951, fpa:FPR_29210, fnu:FN2070, fnu:FN0977, fnu:FN0540, lis:LIL_11808, fnu:FN0085, fnu:FN1303, fnu:FN1790, fnu:FN0460, fnc:HMPREF0946_00437, fnu:FN0973, fus:HMPREF0409_00671, cbi:CLJ_B1069, fnu:FN0950, fnu:FN0911, fnu:FN0957, mif:Metin_1179, fnu:FN0972, kal:KALB_1452, fnu:FN1263, vbc:C5Q97_14600, fnt:HMPREF0405_01156, stab:STABA_v1c04150, phx:KGNDJEFE_01857, fnc:HMPREF0946_01675, fnu:FN0975, fnu:FN0539, fnu:FN0913, ial:IALB_0540, fnu:FN0644, fnu:FN0951, fnu:FN0959, fnu:FN0912, fnu:FN0910, fnu:FN0645

Subsystem: Porphyrin and chlorophyll metabolism